One subsystem of Lactobacillus rhamnosus strain 893_LRHA (Tjmoutinho/Lactobacillus), a genome-scale metabolic model of Lacticaseibacillus rhamnosus: 3 reactions and 3 genes.
The model file names no subsystems; reactions are grouped by the subsystem or pathway that their identifiers have in BiGG, VMH, KEGG or MetaCyc, so a group may be only a fragment of its pathway.

reaction | equation | compartment | EC | gene rule | PMID
glutamate racemase | L-Glutamate ⇌ D-Glutamate | cytosol | 5.1.1.3 | 47715__SBML_DOTqSBML_DOT__peg_._2613 or 47715__SBML_DOTqSBML_DOT__peg_._1338 | -
UDP-N-acetylmuramoyl-L-alanine:D-glutamate ligase(ADP-forming) | ATP + D-Glutamate + UDP-N-acetylmuramoyl-L-alanine → ADP + Phosphate + H+ + UDP-N-acetylmuramoyl-L-alanyl-D-glutamate | cytosol | 6.3.2.9 | 47715__SBML_DOTqSBML_DOT__peg_._2917 | -
UDP-N-acetylmuramate:L-alanine ligase (ADP-forming) | ATP + L-Alanine + UDP-MurNAc → ADP + Phosphate + H+ + UDP-N-acetylmuramoyl-L-alanine | cytosol | 6.3.2.8 | - | -

Subsystem: D-Glutamine and D-glutamate metabolism